Biosynthesis of nucleotide sugars - Salmonella enterica subsp. enterica serovar Schwarzengrund
KEGG pathway sew01250
Organism: Salmonella enterica subsp. enterica serovar Schwarzengrund (Prokaryotes > Bacteria > Enterobacteria > Salmonella)
Projected from a reference pathway through KEGG orthologs, so not all of it need apply to this organism.
Class: Pathway map

## UDP-MurNAc biosynthesis, Fru-6P => UDP-MurNAc (module M00995, complete in this genome)
(1) D-Fructose 6-phosphate => D-Glucosamine 6-phosphate. L-Glutamine + D-Fructose 6-phosphate <=> L-Glutamate + D-Glucosamine 6-phosphate (R00768, EC 2.6.1.16). Catalysed by glutamine---fructose-6-phosphate transaminase (isomerizing): glmS (SeSA_A4070).
(2) D-Glucosamine 6-phosphate => alpha-D-Glucosamine 1-phosphate. alpha-D-Glucosamine 1-phosphate <=> D-Glucosamine 6-phosphate (R02060, EC 5.4.2.10). Catalysed by phosphoglucosamine mutase: glmM (SeSA_A3483), SeSA_B0091.
(3) alpha-D-Glucosamine 1-phosphate => N-Acetyl-alpha-D-glucosamine 1-phosphate. Acetyl-CoA + alpha-D-Glucosamine 1-phosphate <=> CoA + N-Acetyl-alpha-D-glucosamine 1-phosphate (R05332, EC 2.3.1.157). Catalysed by bifunctional UDP-N-acetylglucosamine pyrophosphorylase / glucosamine-1-phosphate N-acetyltransferase: glmU (SeSA_A4071).
(4) N-Acetyl-alpha-D-glucosamine 1-phosphate => UDP-N-acetyl-alpha-D-glucosamine. UTP + N-Acetyl-alpha-D-glucosamine 1-phosphate <=> Diphosphate + UDP-N-acetyl-alpha-D-glucosamine (R00416, EC 2.7.7.23). Catalysed by bifunctional UDP-N-acetylglucosamine pyrophosphorylase / glucosamine-1-phosphate N-acetyltransferase: glmU.
(5) UDP-N-acetyl-alpha-D-glucosamine => UDP-N-acetyl-3-(1-carboxyvinyl)-D-glucosamine. Phosphoenolpyruvate + UDP-N-acetyl-alpha-D-glucosamine <=> UDP-N-acetyl-3-(1-carboxyvinyl)-D-glucosamine + Orthophosphate (R00660, EC 2.5.1.7). Catalysed by UDP-N-acetylglucosamine 1-carboxyvinyltransferase: murA (SeSA_A3499).
(6) UDP-N-acetyl-3-(1-carboxyvinyl)-D-glucosamine => UDP-N-acetylmuramate. UDP-N-acetylmuramate + NAD+ <=> UDP-N-acetyl-3-(1-carboxyvinyl)-D-glucosamine + NADH + H+ (R03191, EC 1.3.1.98). Catalysed by UDP-N-acetylmuramate dehydrogenase: murB (SeSA_A4348). Alternatively: UDP-N-acetylmuramate + NADP+ <=> UDP-N-acetyl-3-(1-carboxyvinyl)-D-glucosamine + NADPH + H+ (R03192, EC 1.3.1.98). Catalysed by UDP-N-acetylmuramate dehydrogenase: murB.

## ADP-LDmanHep biosynthesis, sedoheptulose-7P => ADP-LDmanHep (module M00064, complete in this genome)
(1) Sedoheptulose 7-phosphate <=> D-glycero-beta-D-manno-Heptose 7-phosphate (R05645, EC 5.3.1.28). Catalysed by D-sedoheptulose 7-phosphate isomerase: gmhA (SeSA_A0359).
(2) D-glycero-beta-D-manno-Heptose 7-phosphate => D-glycero-beta-D-manno-Heptose 1,7-bisphosphate. ATP + D-glycero-beta-D-manno-Heptose 7-phosphate <=> ADP + D-glycero-beta-D-manno-Heptose 1,7-bisphosphate (R05646, EC 2.7.1.167). Catalysed by D-beta-D-heptose 7-phosphate kinase / D-beta-D-heptose 1-phosphate adenosyltransferase: SeSA_A3390.
(3) D-glycero-beta-D-manno-Heptose 1,7-bisphosphate => D-glycero-beta-D-manno-Heptose 1-phosphate. D-glycero-beta-D-manno-Heptose 1,7-bisphosphate + H2O <=> D-glycero-beta-D-manno-Heptose 1-phosphate + Orthophosphate (R05647, EC 3.1.3.82). Catalysed by D-glycero-D-manno-heptose 1,7-bisphosphate phosphatase: SeSA_A0275.
(4) D-glycero-beta-D-manno-Heptose 1-phosphate => ADP-D-glycero-beta-D-manno-heptose. ATP + D-glycero-beta-D-manno-Heptose 1-phosphate <=> Diphosphate + ADP-D-glycero-beta-D-manno-heptose (R05644, EC 2.7.7.70). Catalysed by D-beta-D-heptose 7-phosphate kinase / D-beta-D-heptose 1-phosphate adenosyltransferase: SeSA_A3390.
(5) ADP-D-glycero-beta-D-manno-heptose <=> ADP-L-glycero-beta-D-manno-heptose (R05176, EC 5.1.3.20). Catalysed by ADP-L-glycero-D-manno-heptose 6-epimerase: rfaD (SeSA_A3909).

## CDP-Abe biosynthesis, Glc-1P => CDP-Abe (module M01030, complete in this genome)
(1) D-Glucose 1-phosphate => CDP-glucose. CTP + D-Glucose 1-phosphate <=> Diphosphate + CDP-glucose (R00956, EC 2.7.7.33). Catalysed by glucose-1-phosphate cytidylyltransferase: rfbF (SeSA_A2325).
(2) CDP-glucose => CDP-4-dehydro-6-deoxy-D-glucose. CDP-glucose <=> CDP-4-dehydro-6-deoxy-D-glucose + H2O (R02426, EC 4.2.1.45). Catalysed by CDP-glucose 4,6-dehydratase: rfbG (SeSA_A2324).
(3) CDP-4-dehydro-6-deoxy-D-glucose => CDP-4-dehydro-3,6-dideoxy-D-glucose. CDP-4-dehydro-3,6-dideoxy-D-glucose + NAD+ + H2O <=> CDP-4-dehydro-6-deoxy-D-glucose + NADH + H+ (R03391, EC 1.17.1.1). Catalysed by CDP-4-dehydro-6-deoxyglucose reductase, E3: SeSA_A2326; CDP-4-dehydro-6-deoxyglucose reductase, E1: SeSA_A2323. Alternatively: CDP-4-dehydro-3,6-dideoxy-D-glucose + NADP+ + H2O <=> CDP-4-dehydro-6-deoxy-D-glucose + NADPH + H+ (R03392, EC 1.17.1.1). Catalysed by CDP-4-dehydro-6-deoxyglucose reductase, E3: SeSA_A2326; CDP-4-dehydro-6-deoxyglucose reductase, E1: SeSA_A2323.
(4) CDP-4-dehydro-3,6-dideoxy-D-glucose => CDP-abequose. CDP-4-dehydro-3,6-dideoxy-D-glucose + NADPH + H+ <=> CDP-abequose + NADP+ (R08711, EC 1.1.1.341). Catalysed by CDP-abequose synthase: SeSA_A2322.

## CMP-KDO biosynthesis, ribulose-5P => CMP-KDO (module M00063, complete in this genome)
(1) D-Ribulose 5-phosphate => D-Arabinose 5-phosphate. D-Arabinose 5-phosphate <=> D-Ribulose 5-phosphate (R01530, EC 5.3.1.13). Catalysed by arabinose-5-phosphate isomerase: kdsD (SeSA_A3507).
(2) D-Arabinose 5-phosphate => 3-Deoxy-D-manno-octulosonate 8-phosphate. 3-Deoxy-D-manno-octulosonate 8-phosphate + Orthophosphate <=> Phosphoenolpyruvate + D-Arabinose 5-phosphate + H2O (R03254, EC 2.5.1.55). Catalysed by 2-dehydro-3-deoxyphosphooctonate aldolase (KDO 8-P synthase): kdsA (SeSA_A1909).
(3) 3-Deoxy-D-manno-octulosonate 8-phosphate => 3-Deoxy-D-manno-octulosonate. 3-Deoxy-D-manno-octulosonate 8-phosphate + H2O <=> 3-Deoxy-D-manno-octulosonate + Orthophosphate (R03350, EC 3.1.3.45). Catalysed by 3-deoxy-D-manno-octulosonate 8-phosphate phosphatase (KDO 8-P phosphatase): kdsC (SeSA_A3508).
(4) 3-Deoxy-D-manno-octulosonate => CMP-3-deoxy-D-manno-octulosonate. CTP + 3-Deoxy-D-manno-octulosonate <=> Diphosphate + CMP-3-deoxy-D-manno-octulosonate (R03351, EC 2.7.7.38). Catalysed by 3-deoxy-manno-octulosonate cytidylyltransferase (CMP-KDO synthetase): kdsB (SeSA_A1102).

## Und-P-alpha-L-Ara4N biosynthesis, UDP-Glc => UDP-L-Ara4FN => Und-P-alpha-L-Ara4N (module M00761, complete in this genome)
(1) UDP-glucose => UDP-glucuronate. UDP-glucose + H2O + 2 NAD+ <=> UDP-glucuronate + 2 NADH + 2 H+ (R00286, EC 1.1.1.22). Catalysed by UDPglucose 6-dehydrogenase: ugd (SeSA_A2308).
(2) UDP-glucuronate => UDP-L-Ara4O. UDP-glucuronate + NAD+ <=> UDP-L-Ara4O + CO2 + NADH + H+ (R07658, EC 1.1.1.305). Catalysed by UDP-4-amino-4-deoxy-L-arabinose formyltransferase / UDP-glucuronic acid dehydrogenase (UDP-4-keto-hexauronic acid decarboxylating): SeSA_A2527.
(3) UDP-L-Ara4O => UDP-L-Ara4N. UDP-L-Ara4O + L-Glutamate <=> UDP-L-Ara4N + 2-Oxoglutarate (R07659, EC 2.6.1.87). Catalysed by UDP-4-amino-4-deoxy-L-arabinose-oxoglutarate aminotransferase: SeSA_A2525.
(4) UDP-L-Ara4N => UDP-L-Ara4FN. 10-Formyltetrahydrofolate + UDP-L-Ara4N <=> Tetrahydrofolate + UDP-L-Ara4FN (R07660, EC 2.1.2.13). Catalysed by UDP-4-amino-4-deoxy-L-arabinose formyltransferase / UDP-glucuronic acid dehydrogenase (UDP-4-keto-hexauronic acid decarboxylating): SeSA_A2527.
(5) UDP-L-Ara4FN => Undecaprenyl phosphate alpha-L-Ara4FN. UDP-L-Ara4FN + di-trans,poly-cis-Undecaprenyl phosphate <=> Undecaprenyl phosphate alpha-L-Ara4FN + UDP (R07661, EC 2.4.2.53). Catalysed by undecaprenyl-phosphate 4-deoxy-4-formamido-L-arabinose transferase: SeSA_A2526.
(6) Undecaprenyl phosphate alpha-L-Ara4FN => Undecaprenyl phosphate alpha-L-Ara4N. Undecaprenyl phosphate alpha-L-Ara4FN + H2O <=> Undecaprenyl phosphate alpha-L-Ara4N + Formate (R07662, EC 3.5.1.-). Catalysed by undecaprenyl phosphate-alpha-L-ara4FN deformylase: SeSA_A2528.

## dTDP-L-Rha biosynthesis, Glc-1P => dTDP-L-Rha (module M00793, complete in this genome)
(1) D-Glucose 1-phosphate => dTDP-glucose. dTTP + D-Glucose 1-phosphate <=> Diphosphate + dTDP-glucose (R02328, EC 2.7.7.24). Catalysed by glucose-1-phosphate thymidylyltransferase: rfbA (SeSA_A2328), rfbA (SeSA_A4134).
(2) dTDP-glucose => dTDP-4-oxo-6-deoxy-D-glucose. dTDP-glucose <=> dTDP-4-oxo-6-deoxy-D-glucose + H2O (R06513, EC 4.2.1.46). Catalysed by dTDP-glucose 4,6-dehydratase: rfbB (SeSA_A2330), rfbB2 (SeSA_A4133).
(3) dTDP-4-oxo-6-deoxy-D-glucose <=> dTDP-4-dehydro-beta-L-rhamnose (R06514, EC 5.1.3.13). Catalysed by dTDP-4-dehydrorhamnose 3,5-epimerase: rfbC (SeSA_A2327).
(4) dTDP-4-dehydro-beta-L-rhamnose => dTDP-L-rhamnose. dTDP-L-rhamnose + NADP+ <=> dTDP-4-dehydro-beta-L-rhamnose + NADPH + H+ (R02777, EC 1.1.1.133). Catalysed by dTDP-4-dehydrorhamnose reductase: rfbD (SeSA_A2329).

## dTDP-D-Fuc4NAc biosynthesis, Glc-1P => dTDP-D-Fuc4NAc (module M01025, complete in this genome)
(1) D-Glucose 1-phosphate => dTDP-glucose. Reaction R02328 (rfbA), as in step 1 of module M00793.
(2) dTDP-glucose => dTDP-4-oxo-6-deoxy-D-glucose. Reaction R06513 (rfbB, rfbB2), as in step 2 of module M00793.
(3) dTDP-4-oxo-6-deoxy-D-glucose => dTDP-4-amino-4,6-dideoxy-D-galactose. dTDP-4-amino-4,6-dideoxy-D-galactose + 2-Oxoglutarate <=> dTDP-4-oxo-6-deoxy-D-glucose + L-Glutamate (R04438, EC 2.6.1.59). Catalysed by dTDP-4-amino-4,6-dideoxygalactose transaminase: wecE (SeSA_A4136).
(4) dTDP-4-amino-4,6-dideoxy-D-galactose => dTDP-4-acetamido-4,6-dideoxy-alpha-D-galactose. Acetyl-CoA + dTDP-4-amino-4,6-dideoxy-D-galactose <=> CoA + dTDP-4-acetamido-4,6-dideoxy-alpha-D-galactose (R10142, EC 2.3.1.210). Catalysed by dTDP-4-amino-4,6-dideoxy-D-galactose acyltransferase: wecD (SeSA_A4135).

## UDP-Glc biosynthesis, Glc => UDP-Glc (module M00549, complete in this genome)
(1) alpha-D-Glucose => alpha-D-Glucose 6-phosphate. ATP + alpha-D-Glucose <=> ADP + alpha-D-Glucose 6-phosphate (R01786, EC 2.7.1.2). Catalysed by glucokinase: glk (SeSA_A2636).
(2) alpha-D-Glucose 6-phosphate => D-Glucose 1-phosphate. D-Glucose 1-phosphate <=> alpha-D-Glucose 6-phosphate (R00959, EC 5.4.2.2). Catalysed by phosphoglucomutase: pgm (SeSA_A0855).
(3) D-Glucose 1-phosphate => UDP-glucose. UTP + D-Glucose 1-phosphate <=> Diphosphate + UDP-glucose (R00289, EC 2.7.7.9). Catalysed by UTP--glucose-1-phosphate uridylyltransferase: galU (SeSA_A1885), galF (SeSA_A2331).

## GDP-Man biosynthesis, Fru-6P => GDP-Man (module M01000, complete in this genome)
(1) D-Fructose 6-phosphate <=> D-Mannose 6-phosphate. D-Mannose 6-phosphate <=> D-Fructose 6-phosphate (R00772, EC 5.3.1.8). Catalysed by mannose-6-phosphate isomerase: manA (SeSA_A1566).
(2) D-Mannose 6-phosphate <=> D-Mannose 1-phosphate (R01818, EC 5.4.2.8). Catalysed by phosphomannomutase: SeSA_A2311, cpsG (SeSA_A2337).
(3) D-Mannose 1-phosphate => GDP-mannose. GTP + D-Mannose 1-phosphate <=> Diphosphate + GDP-mannose (R00885, EC 2.7.7.13). Catalysed by mannose-1-phosphate guanylyltransferase: SeSA_A2312, cpsB (SeSA_A2338).

## UDP-Gal biosynthesis, Gal => UDP-Gal (module M00554, complete in this genome)
(1) alpha-D-Galactose => alpha-D-Galactose 1-phosphate. ATP + alpha-D-Galactose <=> ADP + alpha-D-Galactose 1-phosphate (R01092, EC 2.7.1.6). Catalysed by galactokinase: galK (SeSA_A0924).
(2) alpha-D-Galactose 1-phosphate => UDP-alpha-D-galactose. UDP-glucose + alpha-D-Galactose 1-phosphate <=> D-Glucose 1-phosphate + UDP-alpha-D-galactose (R00955, EC 2.7.7.12). Catalysed by UDPglucose--hexose-1-phosphate uridylyltransferase: galT (SeSA_A0925).

## GDP-L-Fuc biosynthesis, GDP-Man => GDP-L-Fuc (module M01016, complete in this genome)
(1) GDP-mannose => GDP-4-dehydro-6-deoxy-D-mannose. GDP-mannose <=> GDP-4-dehydro-6-deoxy-D-mannose + H2O (R00888, EC 4.2.1.47). Catalysed by GDPmannose 4,6-dehydratase: gmd (SeSA_A2342).
(2) GDP-4-dehydro-6-deoxy-D-mannose => GDP-L-fucose. GDP-L-fucose + NADP+ <=> GDP-4-dehydro-6-deoxy-D-mannose + NADPH + H+ (R05692, EC 1.1.1.271). Catalysed by GDP-L-fucose synthase: fcl (SeSA_A2341).

## UDP-ManNAcA biosynthesis, UDP-GlcNAc => UDP-ManNAcA (module M01014, complete in this genome)
(1) UDP-N-acetyl-alpha-D-glucosamine <=> UDP-N-acetyl-D-mannosamine (R00420, EC 5.1.3.14). Catalysed by UDP-N-acetylglucosamine 2-epimerase (non-hydrolysing): SeSA_A4131.
(2) UDP-N-acetyl-D-mannosamine => UDP-N-acetyl-D-mannosaminouronate. UDP-N-acetyl-D-mannosamine + 2 NAD+ + H2O <=> UDP-N-acetyl-D-mannosaminouronate + 2 NADH + 2 H+ (R03317, EC 1.1.1.336). Catalysed by UDP-N-acetyl-D-mannosaminuronic acid dehydrogenase: wecC (SeSA_A4132).

## UDP-Galf biosynthesis, UDP-Glc => UDP-Galf (module M01004, complete in this genome)
(1) UDP-glucose <=> UDP-alpha-D-galactose (R00291, EC 5.1.3.2). Catalysed by UDP-glucose 4-epimerase: galE (SeSA_A0926).
(2) UDP-alpha-D-galactose <=> UDP-alpha-D-galactofuranose (R00505, EC 5.4.99.9). Catalysed by UDP-galactopyranose mutase: glf (SeSA_A0876).

## GDP-DDmanHep biosynthesis, sedoheptulose-7P => GDP-DDmanHep (module M01028, partly present)
(1) Sedoheptulose 7-phosphate <=> D-glycero-alpha-D-manno-Heptose 7-phosphate (R09769, EC 5.3.1.28). Catalysed by D-sedoheptulose 7-phosphate isomerase: gmhA.
(2) D-glycero-alpha-D-manno-Heptose 7-phosphate => D-glycero-alpha-D-manno-Heptose 1,7-bisphosphate. Reaction R09770. No gene is listed for this step.
(3) D-glycero-alpha-D-manno-Heptose 1,7-bisphosphate => D-glycero-alpha-D-manno-Heptose 1-phosphate. D-glycero-alpha-D-manno-Heptose 1,7-bisphosphate + H2O <=> D-glycero-alpha-D-manno-Heptose 1-phosphate + Orthophosphate (R09771, EC 3.1.3.83). Catalysed by D-glycero-D-manno-heptose 1,7-bisphosphate phosphatase: SeSA_A0275.
(4) D-glycero-alpha-D-manno-Heptose 1-phosphate => GDP-D-glycero-alpha-D-manno-heptose. Reaction R09772. No gene is listed for this step.

## Further reactions
- 1,6-Anhydro-N-acetyl-beta-muramate => N-Acetylmuramic acid 6-phosphate. ATP + 1,6-Anhydro-N-acetyl-beta-muramate + H2O <=> ADP + N-Acetylmuramic acid 6-phosphate (R12755, EC 2.7.1.170). Catalysed by anhydro-N-acetylmuramic acid kinase: anmK (SeSA_A1543).
- N-Acetyl-D-glucosamine => N-Acetyl-D-glucosamine 6-phosphate. ATP + N-Acetyl-D-glucosamine <=> ADP + N-Acetyl-D-glucosamine 6-phosphate (R01201, EC 2.7.1.59). Catalysed by N-acetylglucosamine kinase: nagK (SeSA_A1297).
- D-Glucose 1-phosphate => ADP-glucose. ATP + D-Glucose 1-phosphate <=> Diphosphate + ADP-glucose (R00948, EC 2.7.7.27). Catalysed by glucose-1-phosphate adenylyltransferase: glgC (SeSA_A3726).
- alpha-D-Glucose 6-phosphate <=> D-Fructose 6-phosphate (R13199, EC 5.3.1.9). Catalysed by glucose-6-phosphate isomerase: pgi (SeSA_A4412).
- UDP-L-arabinose <=> UDP-L-arabinofuranose (R09009, EC 5.4.99.9). Catalysed by UDP-galactopyranose mutase: glf.
- D-Fructose => D-Fructose 6-phosphate. ATP + D-Fructose <=> ADP + D-Fructose 6-phosphate (R00760, EC 2.7.1.4). Catalysed by fructokinase: SeSA_A0449.

## Modules complete in this genome
- CMP-KDO biosynthesis, ribulose-5P => CMP-KDO (M00063)
- ADP-LDmanHep biosynthesis, sedoheptulose-7P => ADP-LDmanHep (M00064)
- UDP-Glc biosynthesis, Glc => UDP-Glc (M00549)
- Und-P-alpha-L-Ara4N biosynthesis, UDP-Glc => UDP-L-Ara4FN => Und-P-alpha-L-Ara4N (M00761)
- UDP-Gal biosynthesis, Gal => UDP-Gal (M00554)
- dTDP-L-Rha biosynthesis, Glc-1P => dTDP-L-Rha (M00793)
- UDP-GlcNAc biosynthesis, prokaryotes, Fru-6P => UDP-GlcNAc (M00909)
- UDP-MurNAc biosynthesis, Fru-6P => UDP-MurNAc (M00995)
- GDP-L-Fuc biosynthesis, GDP-Man => GDP-L-Fuc (M01016)
- CDP-Abe biosynthesis, Glc-1P => CDP-Abe (M01030)
- UDP-ManNAcA biosynthesis, UDP-GlcNAc => UDP-ManNAcA (M01014)
- UDP-Galf biosynthesis, UDP-Glc => UDP-Galf (M01004)
- dTDP-D-Fuc4NAc biosynthesis, Glc-1P => dTDP-D-Fuc4NAc (M01025)
- GDP-Man biosynthesis, Fru-6P => GDP-Man (M01000)
